One subsystem of 243276.9 (emmamglass/PATHGENN), a genome-scale metabolic model of Treponema pallidum subsp. pallidum str. Nichols: 3 reactions and 1 gene.
The model file names no subsystems; reactions are grouped by the subsystem or pathway that their identifiers have in BiGG, VMH, KEGG or MetaCyc, so a group may be only a fragment of its pathway.
Gene identifiers with a prefix, such as tpa:TP_0115, appear to be sequence matches in KEGG and can belong to other species.

- Pyridoxal + ATP <=> Pyridoxal phosphate + ADP + H+ in the cytosol. Rxnbwi-11.D (EC 2.7.1.35), encoded by tpa:TP_0115.
- Pyridoxol + ATP <=> Pyridoxine phosphate + ADP + H+ in the cytosol. 2.7.1.35 (Plastidal) (EC 2.7.1.-), encoded by tpa:TP_0115.
- PM + ATP <=> Pyridoxamine phosphate + ADP + H+ in the cytosol. 2.7.1.35 (Plastidal), encoded by tpa:TP_0115.

Subsystem: Vitamin B6 metabolism